Peptidoglycan biosynthesis in Pseudomonas putida (strain KT2440)
Subsystem of Path2Models BMID000000141875, a genome-scale metabolic model of Pseudomonas putida (strain KT2440). It holds 14 reactions and 22 genes.
The model assigns no subsystems; reactions are grouped by the KEGG pathway of their KEGG reaction, so a group may be only a fragment of its pathway. Arrows are two-way because the pipeline did not curate directions.

1. UDP-N-acetylmuramoyl-L-alanyl-D-glutamyl-meso-2,6-diaminoheptanedioate:D-alanyl-D-alanine ligase(ADP-forming) (MNXR5251_i), EC 6.3.2.10, 6.3.2.15
   H(+) + UDP-N-acetylmuramoyl-L-alanyl-D-glutamyl-6-carboxy-L-lysyl-D-alanyl-D-alanine + ADP + phosphate ⇌ UDP-N-acetylmuramoyl-L-alanyl-D-gamma-glutamyl-meso-2,6-diaminoheptanedioate(4-) + ATP + D-alanyl-D-alanine  (intracellular)
   Genes: PP_1333 or MetaCyc_GIXO_1373_MONOMER

2. D-alanine:D-alanine ligase (ADP-forming) (MNXR614_i), EC 6.3.2.4
   H(+) + D-alanyl-D-alanine + ADP + phosphate ⇌ 2 D-alanine zwitterion + ATP  (intracellular)
   Genes: PP_1339 or PP_4346 or MetaCyc_GIXO_4426_MONOMER or MetaCyc_GIXO_1379_MONOMER

3. UDP-N-acetylmuramoyl-L-alanyl-D-glutamyl-L-lysine:alanyl-D-alanine ligase (ADP-forming) (MNXR56012_i), EC 6.3.2.10
   H(+) + ADP + UDP-N-acetyl-alpha-D-muramoyl-L-alanyl-gamma-D-glutamyl-L-lysyl-D-alanyl-D-alanine + phosphate ⇌ ATP + D-alanyl-D-alanine + UDP-N-acetylmuramoyl-L-alanyl-D-gamma-glutamyl-L-lysine(3-)  (intracellular)
   Genes: PP_1333

4. UDP-N-acetylmuramoyl-L-alanyl-D-glutamate:(L)-meso-2,6-diaminoheptanedioate gamma-ligase (ADP-forming) (MNXR5186_i), EC 6.3.2.13
   H(+) + UDP-N-acetylmuramoyl-L-alanyl-D-gamma-glutamyl-meso-2,6-diaminoheptanedioate(4-) + ADP + phosphate ⇌ ATP + meso-2,6-diaminopimelic acid dizwitterion + UDP-N-acetylmuramoyl-L-alanyl-D-glutamate(4-)  (intracellular)
   Genes: PP_1332 or MetaCyc_GIXO_1372_MONOMER

5. UDP-N-acetylmuramoyl-L-alanine:D-glutamate ligase(ADP-forming) (MNXR5205_i), EC 6.3.2.9
   H(+) + ADP + phosphate + UDP-N-acetylmuramoyl-L-alanyl-D-glutamate(4-) ⇌ UDP-N-acetylmuramoyl-L-alaninate(3-) + ATP + D-glutamate  (intracellular)
   Genes: PP_1335 or MetaCyc_GIXO_1375_MONOMER

6. UDP-N-acetylmuramate:L-alanine ligase (ADP-forming) (MNXR55986_i), EC 6.3.2.8
   H(+) + UDP-N-acetylmuramoyl-L-alaninate(3-) + ADP + phosphate ⇌ ATP + L-alanine zwitterion + UDP-N-acetyl-alpha-D-muramate  (intracellular)
   Genes: PP_1338 or MetaCyc_GIXO_1378_MONOMER

7. UDP-N-acetylmuramate:NADP+ oxidoreductase (MNXR56251_i), EC 1.1.1.158
   H(+) + NADH(2-) + UDP-N-acetyl-3-O-(1-carboxylatovinyl)-alpha-D-glucosamine ⇌ UDP-N-acetyl-alpha-D-muramate + NAD(+)  (intracellular)
   Genes: PP_1904

8. UDP-N-acetylmuramate:NADP+ oxidoreductase (MNXR55988_i), EC 1.1.1.158
   H(+) + UDP-N-acetyl-3-O-(1-carboxylatovinyl)-alpha-D-glucosamine + NADPH ⇌ NADP(+) + UDP-N-acetyl-alpha-D-muramate  (intracellular)
   Genes: PP_1904 or MetaCyc_GIXO_1955_MONOMER

9. undecaprenyl-diphosphate phosphohydrolase (MNXR56541_i), EC 3.6.1.27
   H2O + Undecaprenyl diphosphate ⇌ H(+) + ditrans,octacis-undecaprenyl phosphate + phosphate  (intracellular)
   Genes: PP_2862 or MetaCyc_GIXO_2938_MONOMER

10. UDPMurAc(oyl-L-Ala-D-gamma-Glu-L-Lys-D-Ala-D-Ala):undecaprenyl-phosphate phospho-N-acetylmuramoyl-pentapeptide-transferase (MNXR59903_i), EC 2.7.8.13
   undecaprenyldiphosphonato-N-acetylmuramoyl-L-alanyl-D-gamma-glutamyl-L-lysyl-D-alanyl-D-alanine + UMP(2-) ⇌ UDP-N-acetyl-alpha-D-muramoyl-L-alanyl-gamma-D-glutamyl-L-lysyl-D-alanyl-D-alanine + ditrans,octacis-undecaprenyl phosphate  (intracellular)
   Genes: PP_1334

11. UDP-N-acetylmuramoyl-L-alanyl-gamma-D-glutamyl-meso-2,6-diaminopimeloyl-D-alanyl-D-alanine:undecaprenyl-phosphate phospho-N-acetylmuramoyl-pentapeptide-transferase (MNXR36199_i), EC 2.7.8.13
   UDP-N-acetylmuramoyl-L-alanyl-D-glutamyl-6-carboxy-L-lysyl-D-alanyl-D-alanine + ditrans,octacis-undecaprenyl phosphate ⇌ N-acetylmuramoyl-L-alanyl-D-glutamyl-meso-2,6-diaminopimelyl-D-alanyl-D-alanine-diphosphoundecaprenol + UMP(2-)  (intracellular)
   Genes: PP_1334 or MetaCyc_GIXO_1374_MONOMER

12. UDP-N-acetyl-D-glucosamine:undecaprenyl-diphospho-N-acetylmuramoyl-L-alanyl-gamma-D-glutamyl-meso-2,6-diaminopimeloyl-D-alanyl-D-alanine 4-beta-N-acetylglucosaminlytransferase (MNXR55985_i), EC 2.4.1.227
   H(+) + N-acetylmuramoyl-L-alanyl-D-glutamyl-meso-2,6-diaminopimelyl-D-alanyl-D-alanine-diphosphoundecaprenyl-N-acetylglucosamine + UDP ⇌ N-acetylmuramoyl-L-alanyl-D-glutamyl-meso-2,6-diaminopimelyl-D-alanyl-D-alanine-diphosphoundecaprenol + UDP-N-acetyl-alpha-D-glucosamine(2-)  (intracellular)
   Genes: PP_1337 or MetaCyc_GIXO_1377_MONOMER

13. Phosphoenolpyruvate:UDP-N-acetyl-D-glucosamine 1-carboxyvinyl-transferase (MNXR55980_i), EC 2.5.1.7
   UDP-N-acetyl-alpha-D-glucosamine(2-) + phosphoenolpyruvate ⇌ UDP-N-acetyl-3-O-(1-carboxylatovinyl)-alpha-D-glucosamine + phosphate  (intracellular)
   Genes: PP_0964 or MetaCyc_GIXO_996_MONOMER

14. UDP-N-acetyl-D-glucosamine:N-acetyl-alpha-D-muramyl(oyl-L-Ala-gamma-D-Glu-L-Lys-D-Ala-D-Ala)-diphosphoundecaprenol 4-beta-N-acetylglucosaminlytransferase (MNXR55984_i), EC 2.4.1.227
   H(+) + undecaprenyldiphosphonato-N-acetyl-(N-acetylglucosaminyl)muramoyl-L-alanyl-gamma-D-glutamyl-L-lysyl-D-alanyl-D-alanine + UDP ⇌ undecaprenyldiphosphonato-N-acetylmuramoyl-L-alanyl-D-gamma-glutamyl-L-lysyl-D-alanyl-D-alanine + UDP-N-acetyl-alpha-D-glucosamine(2-)  (intracellular)
   Genes: PP_1337 or MetaCyc_GIXO_1377_MONOMER

Genes: PP_1333, MetaCyc_GIXO_1373_MONOMER, PP_1332, MetaCyc_GIXO_1372_MONOMER, PP_1338, MetaCyc_GIXO_1378_MONOMER, PP_1335, MetaCyc_GIXO_1375_MONOMER, PP_1339, PP_4346, MetaCyc_GIXO_4426_MONOMER, MetaCyc_GIXO_1379_MONOMER, PP_0964, MetaCyc_GIXO_996_MONOMER, PP_1904, MetaCyc_GIXO_1955_MONOMER, PP_2862, MetaCyc_GIXO_2938_MONOMER, PP_1337, MetaCyc_GIXO_1377_MONOMER, PP_1334, MetaCyc_GIXO_1374_MONOMER